AGORA2 Escherichia coli P0304816 7: Ubiquinone and other terpenoid-quinone biosynthesis
Organism: Escherichia coli P0304816 7
28 reactions and 17 genes.

reaction | equation | compartment | EC | gene rule | PMID
oxidoreductase | 2-Octaprenyl-3-methyl-6-methoxy-1,4-benzoquinone + NADPH + O2 -> H2O + NADP+ + 2-Octaprenyl-3-methyl-5-hydroxy-6-methoxy-1,4-benzoquinone | cytosol | 1.14.13.- | 1116183.3.660_16.peg | -
3-demethylubiquinone-9 3-o-methyltransferase | S-Adenosyl-L-methionine + 2-Octaprenyl-3-methyl-5-hydroxy-6-methoxy-1,4-benzoquinone <-> S-Adenosyl-L-homocysteine + Ubiquinone-8 | cytosol | 2.1.1.64 | 1116183.3.2375_11.peg or 1116183.3.2375_11.peg | -
S-adenosylmethione,2-demthylmenaquinone methyltransferase (menaquinone 7) | S-Adenosyl-L-homocysteine + Menaquinol 7 + NADP+ -> 2-Demethylmenaquinone 7 + S-Adenosyl-L-methionine + NADPH | cytosol | - | - | -
1,4-dihydroxy-2-naphthoate polyprenyltransferase | 2-Demethylmenaquinone 7 + CO2 + NADH + Diphosphate -> 1,4-Dihydroxy-2-naphthoate + all-trans-Heptaprenyl diphosphate + NAD+ | cytosol | 2.5.1.74 | - | -
1,4-dihydroxy-2-naphthoate octaprenyltransferase | 1,4-Dihydroxy-2-naphthoate + all-trans-Octaprenyl diphosphate -> 2-Demethylmenaquinone 8 + CO2 + H+ + Diphosphate | cytosol | - | 1116183.3.4306.peg | -
S-adenosylmethione:2-demthylmenaquinone methyltransferase (menaquinone 8) | 2-Demethylmenaquinone 8 + S-Adenosyl-L-methionine <-> S-Adenosyl-L-homocysteine + H+ + Menaquinone 8 | cytosol | - | 1116183.3.4206.peg | -
1,4-dihydroxy-2-naphthoate octaprenyltransferase | 1,4-Dihydroxy-2-naphthoate + H+ + all-trans-Octaprenyl diphosphate -> 2-Demethylmenaquinol 8 + CO2 + Diphosphate | cytosol | 2.5.1.74 | - | -
S-adenosylmethione:2-demthylmenaquinole methyltransferase (menaquinone 8) | 2-Demethylmenaquinol 8 + S-Adenosyl-L-methionine -> S-Adenosyl-L-homocysteine + H+ + Menaquinol 8 | cytosol | 2.1.1.163 | - | -
3-Dimethylubiquinonol 3-methyltransferase | 2-Octaprenyl-3-methyl-5-hydroxy-6-methoxy-1,4-benzoquinol + S-Adenosyl-L-methionine -> S-Adenosyl-L-homocysteine + H+ + Ubiquinol-8 | cytosol | 2.1.1.64 | - | -
2-octaprenyl-6-hydroxyphenol methylase | 2-Octaprenyl-6-hydroxyphenol + S-Adenosyl-L-methionine -> 2-Octaprenyl-6-methoxyphenol + S-Adenosyl-L-homocysteine + H+ | cytosol | 2.1.1.222, 2.1.1.64 | 1116183.3.2375_11.peg or 1116183.3.2375_11.peg | -
2-octaprenyl-6-methoxyphenol hydroxylase | 2-Octaprenyl-6-methoxyphenol + O2 -> 2-Octaprenyl-6-methoxy-1,4-benzoquinone + H2O | cytosol | 1.14.13.- | 1116183.3.3171.peg | -
2-octaprenyl-6-methoxyphenol hydroxylase (anaerobic) | 2-Octaprenyl-6-methoxyphenol + 2 ATP + 3 H2O + NAD+ -> 2-Octaprenyl-6-methoxy-1,4-benzoquinol + 2 ADP + 3 H+ + NADH + 2 phosphate | cytosol | 1.14.13.- | - | -
2-Octaprenyl-6-methoxy-benzoquinol methylase | 2-Octaprenyl-6-methoxy-1,4-benzoquinol + S-Adenosyl-L-methionine -> 2-Octaprenyl-3-methyl-6-methoxy- 1,4-benzoquinol + S-Adenosyl-L-homocysteine + H+ | cytosol | 2.1.1.201 | - | -
2-Octaprenyl-3-methyl-6-methoxy-1,4-benzoquinol hydroxylase (anaerobic) | 2-Octaprenyl-3-methyl-6-methoxy- 1,4-benzoquinol + 2 ATP + 3 H2O + NAD+ -> 2-Octaprenyl-3-methyl-5-hydroxy-6-methoxy-1,4-benzoquinol + 2 ADP + 3 H+ + NADH + 2 phosphate | cytosol | 1.14.13.- | - | -
Chorismate pyruvate lyase | chorismate -> 4-hydroxybenzoate + Pyruvate | cytosol | 4.1.3.40 | 1116183.3.4430_1.peg | -
Hydroxybenzoate octaprenyltransferase | 4-hydroxybenzoate + all-trans-Octaprenyl diphosphate -> 3-Octaprenyl-4-hydroxybenzoate + Diphosphate | cytosol | 2.5.1.39 | 1116183.3.4431_4.peg | -
Octaprenyl-hydroxybenzoate decarboxylase | 3-Octaprenyl-4-hydroxybenzoate + H+ -> 2-Octaprenylphenol + CO2 | cytosol | 4.1.1.- | 1116183.3.4214_6.peg | -
R04987 | 2-Octaprenylphenol + H+ + NADPH + O2 -> 2-Octaprenyl-6-hydroxyphenol + H2O + NADP+ | cytosol | 1.14.13.- | 1116183.3.3170.peg | -
2-Octaprenylphenol hydroxylase (anaerobic) | 2-Octaprenylphenol + 2 ATP + 3 H2O + NAD+ -> 2-Octaprenyl-6-hydroxyphenol + 2 ADP + 3 H+ + NADH + 2 phosphate | cytosol | - | - | -
2 succinyl 6 hydroxy 2 4 cyclohexadiene 1 carboxylate synthase | 2-Oxoglutarate + H+ + Isochorismate <-> 2-Succinyl-6-hydroxy-2,4-cyclohexadiene-1-carboxylate + CO2 + Pyruvate | cytosol | 4.2.99.20, 2.2.1.9 | - | -
O-succinylbenzoate-CoA synthase | 2-Succinyl-6-hydroxy-2,4-cyclohexadiene-1-carboxylate -> H2O + o-Succinylbenzoate | cytosol | 4.2.1.- | 1116183.3.2403.peg | -
o-succinylbenzoate-CoA ligase | ATP + CoA + o-Succinylbenzoate -> AMP + Diphosphate + O-Succinylbenzoyl-CoA | cytosol | 6.2.1.26 | 1116183.3.2402.peg | -
1,4-dihydroxy-2-naphthoyl-CoA synthase | H+ + O-Succinylbenzoyl-CoA -> 1,4-Dihydroxy-2-naphthoyl-CoA + H2O | cytosol | - | ECP03048167_RS12215 | -
1,4-dihydroxy-2-naphthoyl-CoA hydrolase | 1,4-Dihydroxy-2-naphthoyl-CoA + H2O -> CoA + 1,4-Dihydroxy-2-naphthoate + H+ | cytosol | - | 1116183.3.1792.peg | -
naphthoate synthase | O-Succinylbenzoyl-CoA -> CoA + 1,4-Dihydroxy-2-naphthoate | cytosol | 4.1.3.36 | 1116183.3.2404.peg | -
isochorismate synthase | chorismate <-> Isochorismate | cytosol | 5.4.99.6 | 1116183.3.2407.peg | -
2-succinyl-5-enolpyruvyl-6-hydroxy-3-cyclohexene-1-carboxylic-acid synthase | 2-Oxoglutarate + H+ + Isochorismate -> 2-Succinyl-5-enolpyruvyl-6-hydroxy-3-cyclohexene-1-carboxylate + CO2 | cytosol | 2.2.1.9 | 1116183.3.2406.peg | -
2-succinyl-6-hydroxy-2,4-cyclohexadiene-1-carboxylate synthase | 2-Succinyl-5-enolpyruvyl-6-hydroxy-3-cyclohexene-1-carboxylate -> 2-Succinyl-6-hydroxy-2,4-cyclohexadiene-1-carboxylate + Pyruvate | cytosol | 4.2.99.20 | 1116183.3.2405.peg | -